2-Oxocarboxylic acid metabolism - Bythopirellula goksoeyrii
KEGG pathway bgok01210
Organism: Bythopirellula goksoeyrii (Prokaryotes > Bacteria > Planctomycetota > Bythopirellula)
Genes are placed on KEGG's reference pathway by orthology. The organism may not use every step.
Class: Pathway map

[Valine/isoleucine biosynthesis, pyruvate => valine / 2-oxobutanoate => isoleucine (module M00019, complete in this genome)]
1) Pyruvate => (S)-2-Acetolactate. (S)-2-Acetolactate + CO2 <=> 2 Pyruvate (R00226, EC 2.2.1.6). Catalysed by acetolactate synthase I/II/III large subunit: alsS (Pr1d_16240), ilvB1 (Pr1d_52270); acetolactate synthase I/III small subunit: ilvH (Pr1d_52380).
2) (S)-2-Acetolactate <=> 3-Hydroxy-3-methyl-2-oxobutanoic acid (R05071, EC 1.1.1.86). Catalysed by ketol-acid reductoisomerase: ilvC (Pr1d_52370).
3) 3-Hydroxy-3-methyl-2-oxobutanoic acid => (R)-2,3-Dihydroxy-3-methylbutanoate. (R)-2,3-Dihydroxy-3-methylbutanoate + NADP+ <=> 3-Hydroxy-3-methyl-2-oxobutanoic acid + NADPH + H+ (R04440, EC 1.1.1.86). Catalysed by ketol-acid reductoisomerase: ilvC.
- Alternative to steps 2-3: (S)-2-Acetolactate => (R)-2,3-Dihydroxy-3-methylbutanoate. (R)-2,3-Dihydroxy-3-methylbutanoate + NADP+ <=> (S)-2-Acetolactate + NADPH + H+ (R04439, EC 1.1.1.86). Catalysed by ketol-acid reductoisomerase: ilvC.
4) (R)-2,3-Dihydroxy-3-methylbutanoate => 3-Methyl-2-oxobutanoic acid. (R)-2,3-Dihydroxy-3-methylbutanoate <=> 3-Methyl-2-oxobutanoic acid + H2O (R04441, EC 4.2.1.9). Catalysed by dihydroxy-acid dehydratase: ilvD_1 (Pr1d_03940).
5) 3-Methyl-2-oxobutanoic acid <=> L-Valine. L-Valine + 2-Oxoglutarate <=> 3-Methyl-2-oxobutanoic acid + L-Glutamate (R01214, EC 2.6.1.42). Catalysed by branched-chain amino acid aminotransferase: ilvE_2 (Pr1d_21940).
6) New starting compound: 2-Oxobutanoate => (S)-2-Aceto-2-hydroxybutanoate. Pyruvate + 2-Oxobutanoate <=> (S)-2-Aceto-2-hydroxybutanoate + CO2 (R08648, EC 2.2.1.6). Catalysed by acetolactate synthase I/II/III large subunit: alsS, ilvB1; acetolactate synthase I/III small subunit: ilvH.
7) (S)-2-Aceto-2-hydroxybutanoate <=> (R)-3-Hydroxy-3-methyl-2-oxopentanoate (R05069, EC 1.1.1.86). Catalysed by ketol-acid reductoisomerase: ilvC.
8) (R)-3-Hydroxy-3-methyl-2-oxopentanoate => (R)-2,3-Dihydroxy-3-methylpentanoate. (R)-2,3-Dihydroxy-3-methylpentanoate + NADP+ <=> (R)-3-Hydroxy-3-methyl-2-oxopentanoate + NADPH + H+ (R05068, EC 1.1.1.86). Catalysed by ketol-acid reductoisomerase: ilvC.
9) (R)-2,3-Dihydroxy-3-methylpentanoate => (S)-3-Methyl-2-oxopentanoic acid. (R)-2,3-Dihydroxy-3-methylpentanoate <=> (S)-3-Methyl-2-oxopentanoic acid + H2O (R05070, EC 4.2.1.9). Catalysed by dihydroxy-acid dehydratase: ilvD_1.
10) (S)-3-Methyl-2-oxopentanoic acid <=> L-Isoleucine. L-Isoleucine + 2-Oxoglutarate <=> (S)-3-Methyl-2-oxopentanoic acid + L-Glutamate (R02199, EC 2.6.1.42). Catalysed by branched-chain amino acid aminotransferase: ilvE_2.

[Citrate cycle, first carbon oxidation, oxaloacetate => 2-oxoglutarate (module M00010, complete in this genome)]
1) Oxaloacetate + Acetyl-CoA => Citrate. Citrate + CoA <=> Acetyl-CoA + H2O + Oxaloacetate (R00351, EC 2.3.3.1, 2.3.3.5). Catalysed by citrate synthase: gltA2 (Pr1d_52220); 2-methylcitrate synthase: gltA (Pr1d_13670).
2) Citrate => Isocitrate. Citrate <=> cis-Aconitate + H2O (R01325, EC 4.2.1.3). Catalysed by aconitate hydratase A / 2-methylisocitrate dehydratase: acn (Pr1d_01150). Then: Isocitrate <=> cis-Aconitate + H2O (R01900, EC 4.2.1.3). Catalysed by aconitate hydratase A / 2-methylisocitrate dehydratase: acn. Alternatively: Citrate <=> Isocitrate (R01324, EC 4.2.1.3). Catalysed by aconitate hydratase A / 2-methylisocitrate dehydratase: acn.
3) Isocitrate => 2-Oxoglutarate. Isocitrate + NADP+ <=> Oxalosuccinate + NADPH + H+ (R01899, EC 1.1.1.42). Catalysed by isocitrate dehydrogenase: icd_2 (Pr1d_24580). Then: Oxalosuccinate <=> 2-Oxoglutarate + CO2 (R00268, EC 1.1.1.42). Catalysed by isocitrate dehydrogenase: icd_2. Alternatively: Isocitrate + NADP+ <=> 2-Oxoglutarate + CO2 + NADPH + H+ (R00267, EC 1.1.1.42). Catalysed by isocitrate dehydrogenase: icd_2. Alternatively: Isocitrate + NAD+ <=> 2-Oxoglutarate + CO2 + NADH + H+ (R00709, EC 1.1.1.41). Catalysed by isocitrate dehydrogenase (NAD+): icd_1 (Pr1d_00250).

[Ornithine biosynthesis, glutamate => ornithine (module M00028, complete in this genome)]
1) L-Glutamate => N-Acetyl-L-glutamate. Acetyl-CoA + L-Glutamate <=> CoA + N-Acetyl-L-glutamate (R00259, EC 2.3.1.1). Catalysed by glutamate N-acetyltransferase / amino-acid N-acetyltransferase: argJ (Pr1d_22730).
2) N-Acetyl-L-glutamate => N-Acetyl-L-glutamate 5-phosphate. ATP + N-Acetyl-L-glutamate <=> ADP + N-Acetyl-L-glutamate 5-phosphate (R02649, EC 2.7.2.8). Catalysed by acetylglutamate kinase: argB (Pr1d_15420).
3) N-Acetyl-L-glutamate 5-phosphate => N-Acetyl-L-glutamate 5-semialdehyde. N-Acetyl-L-glutamate 5-semialdehyde + Orthophosphate + NADP+ <=> N-Acetyl-L-glutamate 5-phosphate + NADPH + H+ (R03443, EC 1.2.1.38). Catalysed by N-acetyl-gamma-glutamyl-phosphate reductase: argC (Pr1d_22720).
4) N-Acetyl-L-glutamate 5-semialdehyde => N-Acetylornithine. N-Acetylornithine + 2-Oxoglutarate <=> N-Acetyl-L-glutamate 5-semialdehyde + L-Glutamate (R02283, EC 2.6.1.11). Catalysed by acetylornithine/N-succinyldiaminopimelate aminotransferase: argD (Pr1d_15410).
5) N-Acetylornithine => L-Ornithine. N-Acetylornithine + H2O <=> Acetate + L-Ornithine (R00669, EC 3.5.1.16). Catalysed by acetylornithine deacetylase: argE_1 (Pr1d_24350), argE_2 (Pr1d_43710). Alternatively: N-Acetylornithine + L-Glutamate <=> L-Ornithine + N-Acetyl-L-glutamate (R02282, EC 2.3.1.35). Catalysed by glutamate N-acetyltransferase / amino-acid N-acetyltransferase: argJ.

[Leucine biosynthesis, 2-oxoisovalerate => 2-oxoisocaproate (module M00432, complete in this genome)]
1) 3-Methyl-2-oxobutanoic acid + Acetyl-CoA => alpha-Isopropylmalate. alpha-Isopropylmalate + CoA <=> Acetyl-CoA + 3-Methyl-2-oxobutanoic acid + H2O (R01213, EC 2.3.3.13). Catalysed by 2-isopropylmalate synthase: leuA_1 (Pr1d_15020), leuA_2 (Pr1d_16870).
2) alpha-Isopropylmalate => (2R,3S)-3-Isopropylmalate. alpha-Isopropylmalate <=> 2-Isopropylmaleate + H2O (R03968, EC 4.2.1.33). Catalysed by 3-isopropylmalate/(R)-2-methylmalate dehydratase large subunit: leuC (Pr1d_39710); 3-isopropylmalate/(R)-2-methylmalate dehydratase small subunit: leuD1 (Pr1d_39730). Then: (2R,3S)-3-Isopropylmalate <=> 2-Isopropylmaleate + H2O (R04001, EC 4.2.1.33). Catalysed by 3-isopropylmalate/(R)-2-methylmalate dehydratase large subunit: leuC; 3-isopropylmalate/(R)-2-methylmalate dehydratase small subunit: leuD1.
3) (2R,3S)-3-Isopropylmalate => 4-Methyl-2-oxopentanoate. (2R,3S)-3-Isopropylmalate + NAD+ <=> (2S)-2-Isopropyl-3-oxosuccinate + NADH + H+ (R04426, EC 1.1.1.85). Catalysed by 3-isopropylmalate dehydrogenase: ttuC' (Pr1d_26280). Then: 4-Methyl-2-oxopentanoate + CO2 <=> (2S)-2-Isopropyl-3-oxosuccinate (R01652). Non-enzymatic.

[Ectoine biosynthesis, aspartate => ectoine (module M00033, complete in this genome)]
1) L-Aspartate => 4-Phospho-L-aspartate. ATP + L-Aspartate <=> ADP + 4-Phospho-L-aspartate (R00480, EC 2.7.2.4). Catalysed by aspartate kinase: lysC (Pr1d_15900).
2) 4-Phospho-L-aspartate => L-Aspartate 4-semialdehyde. L-Aspartate 4-semialdehyde + Orthophosphate + NADP+ <=> 4-Phospho-L-aspartate + NADPH + H+ (R02291, EC 1.2.1.11). Catalysed by aspartate-semialdehyde dehydrogenase: asd (Pr1d_03720).
3) L-Aspartate 4-semialdehyde => L-2,4-Diaminobutanoate. L-Glutamate + L-Aspartate 4-semialdehyde <=> 2-Oxoglutarate + L-2,4-Diaminobutanoate (R06977, EC 2.6.1.76). Catalysed by diaminobutyrate-2-oxoglutarate transaminase: ectB (Pr1d_47690).
4) L-2,4-Diaminobutanoate => N(gamma)-Acetyldiaminobutyrate. L-2,4-Diaminobutanoate + Acetyl-CoA <=> N(gamma)-Acetyldiaminobutyrate + CoA (R06978, EC 2.3.1.178). Catalysed by L-2,4-diaminobutyric acid acetyltransferase: ectA (Pr1d_47680).
5) N(gamma)-Acetyldiaminobutyrate => Ectoine. N(gamma)-Acetyldiaminobutyrate <=> H2O + Ectoine (R06979, EC 4.2.1.108). Catalysed by L-ectoine synthase: ectC (Pr1d_47700).

[Pyruvate oxidation, pyruvate => acetyl-CoA (module M00307, complete in this genome)]
1) Pyruvate + Thiamin diphosphate => 2-(alpha-Hydroxyethyl)thiamine diphosphate. Pyruvate + Thiamin diphosphate <=> 2-(alpha-Hydroxyethyl)thiamine diphosphate + CO2 (R00014, EC 1.2.4.1, 2.2.1.6). Catalysed by pyruvate dehydrogenase E1 component: aceE (Pr1d_51480); acetolactate synthase I/II/III large subunit: alsS, ilvB1; acetolactate synthase I/III small subunit: ilvH.
2) 2-(alpha-Hydroxyethyl)thiamine diphosphate + Enzyme N6-(lipoyl)lysine <=> [Dihydrolipoyllysine-residue acetyltransferase] S-acetyldihydrolipoyllysine + Thiamin diphosphate (R03270, EC 1.2.4.1). Catalysed by pyruvate dehydrogenase E1 component: aceE.
3) [Dihydrolipoyllysine-residue acetyltransferase] S-acetyldihydrolipoyllysine => Acetyl-CoA + Enzyme N6-(dihydrolipoyl)lysine. Acetyl-CoA + Enzyme N6-(dihydrolipoyl)lysine <=> CoA + [Dihydrolipoyllysine-residue acetyltransferase] S-acetyldihydrolipoyllysine (R02569, EC 2.3.1.12). Catalysed by pyruvate dehydrogenase E2 component (dihydrolipoyllysine-residue acetyltransferase): pdhC (Pr1d_51470).
- Alternative to steps 1-3: Pyruvate => Acetyl-CoA. Pyruvate + CoA + NAD+ <=> Acetyl-CoA + CO2 + NADH + H+ (R00209, EC 1.2.1.104). Catalysed by pyruvate dehydrogenase E1 component: aceE; dihydrolipoyl dehydrogenase: lpdA (Pr1d_51490); pyruvate dehydrogenase E2 component (dihydrolipoyllysine-residue acetyltransferase): pdhC. Alternatively: 2 Reduced ferredoxin + Acetyl-CoA + CO2 + 2 H+ <=> 2 Oxidized ferredoxin + Pyruvate + CoA (R01196, EC 1.2.7.1, 1.2.7.11). Catalysed by 2-oxoglutarate/2-oxoacid ferredoxin oxidoreductase subunit alpha: korA (Pr1d_53080); 2-oxoglutarate/2-oxoacid ferredoxin oxidoreductase subunit beta: korB (Pr1d_53090); pyruvate-ferredoxin/flavodoxin oxidoreductase: nifJ_1 (Pr1d_00900), nifJ_2 (Pr1d_10540). Alternatively: Pyruvate + CoA + Oxidized flavodoxin <=> Acetyl-CoA + CO2 + Reduced flavodoxin (R10866, EC 1.2.8.1). Catalysed by pyruvate-ferredoxin/flavodoxin oxidoreductase: nifJ_1, nifJ_2.
4) Enzyme N6-(dihydrolipoyl)lysine => Enzyme N6-(lipoyl)lysine. Enzyme N6-(dihydrolipoyl)lysine + NAD+ <=> Enzyme N6-(lipoyl)lysine + NADH + H+ (R07618, EC 1.8.1.4). Catalysed by dihydrolipoyl dehydrogenase: lpdA.

[Isoleucine biosynthesis, pyruvate => 2-oxobutanoate (module M00535, partly present)]
1) Pyruvate => (R)-2-Methylmalate. Reaction R07399. No gene is listed for this step.
2) (R)-2-Methylmalate => 2-Methylmaleate. (R)-2-Methylmalate <=> 2-Methylmaleate + H2O (R03896, EC 4.2.1.35). Catalysed by 3-isopropylmalate/(R)-2-methylmalate dehydratase large subunit: leuC; 3-isopropylmalate/(R)-2-methylmalate dehydratase small subunit: leuD1.
3) 2-Methylmaleate => D-erythro-3-Methylmalate. 2-Methylmaleate + H2O <=> D-erythro-3-Methylmalate (R03898, EC 4.2.1.35). Catalysed by 3-isopropylmalate/(R)-2-methylmalate dehydratase large subunit: leuC; 3-isopropylmalate/(R)-2-methylmalate dehydratase small subunit: leuD1.
4) D-erythro-3-Methylmalate => 2-Oxobutanoate. 2-Oxobutanoate + CO2 + NADH + H+ <=> D-erythro-3-Methylmalate + NAD+ (R00994, EC 1.1.1.85). Catalysed by 3-isopropylmalate dehydrogenase: ttuC'.

[Further reactions]
- 2-Oxoglutarate => Succinyl-CoA. 2 Reduced ferredoxin + Succinyl-CoA + CO2 + 2 H+ <=> 2 Oxidized ferredoxin + 2-Oxoglutarate + CoA (R01197, EC 1.2.7.11, 1.2.7.3). Catalysed by 2-oxoglutarate/2-oxoacid ferredoxin oxidoreductase subunit alpha: korA; 2-oxoglutarate/2-oxoacid ferredoxin oxidoreductase subunit beta: korB.
- 2-Oxoglutarate => Succinyl-CoA. 2-Oxoglutarate + CoA + NAD+ <=> Succinyl-CoA + CO2 + NADH + H+ (R08549, EC 1.2.1.105). Catalysed by dihydrolipoyl dehydrogenase: lpdA.
- 2-Oxoadipate => Glutaryl-CoA. 2-Oxoadipate + CoA + NAD+ <=> Glutaryl-CoA + CO2 + NADH + H+ (R01933, EC 1.2.1.-). Catalysed by dihydrolipoyl dehydrogenase: lpdA.
- 3-Methyl-2-oxobutanoic acid => 2-Methylpropanoyl-CoA. 3-Methyl-2-oxobutanoic acid + CoA + NAD+ <=> 2-Methylpropanoyl-CoA + CO2 + NADH + H+ (R01210, EC 1.2.1.25). Catalysed by dihydrolipoyl dehydrogenase: lpdA.
- 2-Oxobutanoate <=> (S)-2-Aminobutanoate. (S)-2-Aminobutanoate + 2-Oxoglutarate <=> 2-Oxobutanoate + L-Glutamate (R10991, EC 2.6.1.42). Catalysed by branched-chain amino acid aminotransferase: ilvE_2.
- (S)-3-Methyl-2-oxopentanoic acid => (S)-2-Methylbutanoyl-CoA. (S)-3-Methyl-2-oxopentanoic acid + CoA + NAD+ <=> (S)-2-Methylbutanoyl-CoA + CO2 + NADH + H+ (R03171, EC 1.2.1.25). Catalysed by dihydrolipoyl dehydrogenase: lpdA.
- alpha-Isopropylmalate => (2R,3S)-3-Isopropylmalate. (2R,3S)-3-Isopropylmalate <=> alpha-Isopropylmalate (R10170, EC 4.2.1.33). Catalysed by 3-isopropylmalate/(R)-2-methylmalate dehydratase large subunit: leuC; 3-isopropylmalate/(R)-2-methylmalate dehydratase small subunit: leuD1.
- (2R,3S)-3-Isopropylmalate => 4-Methyl-2-oxopentanoate. (2R,3S)-3-Isopropylmalate + NAD+ <=> 4-Methyl-2-oxopentanoate + CO2 + NADH + H+ (R10052, EC 1.1.1.85). Catalysed by 3-isopropylmalate dehydrogenase: ttuC'.
- 4-Methyl-2-oxopentanoate <=> L-Leucine. L-Leucine + 2-Oxoglutarate <=> 4-Methyl-2-oxopentanoate + L-Glutamate (R01090, EC 2.6.1.42). Catalysed by branched-chain amino acid aminotransferase: ilvE_2.
- 4-Methyl-2-oxopentanoate => 3-Methylbutanoyl-CoA. 4-Methyl-2-oxopentanoate + CoA + NAD+ <=> 3-Methylbutanoyl-CoA + CO2 + NADH + H+ (R01651, EC 1.2.1.25). Catalysed by dihydrolipoyl dehydrogenase: lpdA.
- L-Alanine <=> Pyruvate. L-Alanine + Glyoxylate <=> Pyruvate + Glycine (R00369, EC 2.6.1.44). Catalysed by alanine-glyoxylate transaminase / serine-glyoxylate transaminase / serine-pyruvate transaminase: pucG (Pr1d_53420).
- 2-(2'-Methylthio)ethylmalic acid <=> 3-(2'-Methylthio)ethylmalic acid (R08620, EC 4.2.1.170). Catalysed by 3-isopropylmalate/(R)-2-methylmalate dehydratase large subunit: leuC.
- Links 2-Oxo-5-methylthiopentanoic acid and Homomethionine. 2-Oxo-5-methylthiopentanoic acid + L-Amino acid <=> Homomethionine + 2-Oxo acid (R08622, EC 2.6.1.-). Catalysed by branched-chain amino acid aminotransferase: ilvE_2.
- 2-(3'-Methylthio)propylmalic acid <=> 3-(3'-Methylthio)propylmalic acid (R08624, EC 4.2.1.170). Catalysed by 3-isopropylmalate/(R)-2-methylmalate dehydratase large subunit: leuC.
- Links 2-Oxo-6-methylthiohexanoic acid and Dihomomethionine. 2-Oxo-6-methylthiohexanoic acid + L-Amino acid <=> Dihomomethionine + 2-Oxo acid (R08626, EC 2.6.1.-). Catalysed by branched-chain amino acid aminotransferase: ilvE_2.
- 2-(4'-Methylthio)butylmalic acid <=> 3-(4'-Methylthio)butylmalic acid (R08628, EC 4.2.1.170). Catalysed by 3-isopropylmalate/(R)-2-methylmalate dehydratase large subunit: leuC.
- 2-(5'-Methylthio)pentylmalic acid <=> 3-(5'-Methylthio)pentylmalic acid (R08634, EC 4.2.1.170). Catalysed by 3-isopropylmalate/(R)-2-methylmalate dehydratase large subunit: leuC.
- 2-(6'-Methylthio)hexylmalic acid <=> 3-(6'-Methylthio)hexylmalic acid (R08641, EC 4.2.1.170). Catalysed by 3-isopropylmalate/(R)-2-methylmalate dehydratase large subunit: leuC.
- 2-(7'-Methylthio)heptylmalic acid <=> 3-(7'-Methylthio)heptylmalic acid (R08645, EC 4.2.1.170). Catalysed by 3-isopropylmalate/(R)-2-methylmalate dehydratase large subunit: leuC.

[Modules complete in this genome]
- Valine/isoleucine biosynthesis, pyruvate => valine / 2-oxobutanoate => isoleucine (M00019)
- Ornithine biosynthesis, glutamate => ornithine (M00028)
- Ectoine biosynthesis, aspartate => ectoine (M00033)
- Citrate cycle, first carbon oxidation, oxaloacetate => 2-oxoglutarate (M00010)
- Citrate cycle, second carbon oxidation, 2-oxoglutarate => oxaloacetate (M00011)
- Leucine biosynthesis, 2-oxoisovalerate => 2-oxoisocaproate (M00432)
- Pyruvate oxidation, pyruvate => acetyl-CoA (M00307)
